# Cardiolipin Biosynthesis CL(14:1(9Z)/18:0/20:4(5Z,8Z,11Z,14Z)/22:1(13Z)) (SMP0097437, PW098460)

Organism: Drosophila melanogaster
Category: Metabolite Pathway / Metabolic

## Description
Cardiolipin (CL) is an important component of the inner mitochondrial membrane where it constitutes about 20% of the total lipid composition. It is essential for the optimal function of numerous enzymes that are involved in mitochondrial energy metabolism (Wikipedia). Cardiolipin biosynthesis occurs mainly in the mitochondria, but there also exists an alternative synthesis route for CDP-diacylglycerol that takes place in the endoplasmic reticulum. This second route may supplement this pathway. All membrane-localized enzymes are coloured dark green in the image. First, dihydroxyacetone phosphate (or glycerone phosphate) from glycolysis is used by the cytosolic enzyme glycerol-3-phosphate dehydrogenase [NAD(+)] to synthesize sn-glycerol 3-phosphate. Second, the mitochondrial outer membrane enzyme glycerol-3-phosphate acyltransferase esterifies an acyl-group to the sn-1 position of sn-glycerol 3-phosphate to form 1-acyl-sn-glycerol 3-phosphate (lysophosphatidic acid or LPA). Third, the enzyme 1-acyl-sn-glycerol-3-phosphate acyltransferase converts LPA into phosphatidic acid (PA or 1,2-diacyl-sn-glycerol 3-phosphate) by esterifying an acyl-group to the sn-2 position of the glycerol backbone. PA is then transferred to the inner mitochondrial membrane to continue cardiolipin synthesis. Fourth, magnesium-dependent phosphatidate cytidylyltransferase catalyzes the conversion of PA into CDP-diacylglycerol. Fifth, CDP-diacylglycerol--glycerol-3-phosphate 3-phosphatidyltransferase synthesizes phosphatidylglycerophosphate (PGP). Sixth, phosphatidylglycerophosphatase and protein-tyrosine phosphatase dephosphorylates PGP to form phosphatidylglycerol (PG). Last, cardiolipin synthase catalyzes the synthesis of cardiolipin by transferring a phosphatidyl group from a second CDP-diacylglycerol to PG. It requires a divalent metal cation cofactor.

## Reactions
1. NADH + Dihydroxyacetone phosphate + Hydrogen Ion => NAD + Glycerol 3-phosphate; enzyme: Glycerol-3-phosphate dehydrogenase [NAD(+)], cytoplasmic (Gpdh)
2. Myristoleoyl-CoA + Glycerol 3-phosphate => Coenzyme A + LPA(14:1(9Z)/0:0); enzyme: BcDNA.GH07066 (mino)
3. Stearoyl-CoA + LPA(14:1(9Z)/0:0) => Coenzyme A + PA(14:1(9Z)/18:0); enzyme: 1-acyl-sn-glycerol-3-phosphate acyltransferase (Agpat1)
4. Transport: PA(14:1(9Z)/18:0) [Mitochondrial Outer Membrane] => PA(14:1(9Z)/18:0) [Mitochondrial Inner Membrane]
5. Cytidine triphosphate + PA(14:1(9Z)/18:0) => CDP-DG(14:1(9Z)/18:0) + Pyrophosphate; enzyme: Phosphatidate cytidylyltransferase (CdsA-RA); EC 2.7.7.41
6. CDP-DG(14:1(9Z)/18:0) + Glycerol 3-phosphate => Cytidine monophosphate + PGP(14:1(9Z)/18:0); enzyme: CDP-diacylglycerol--glycerol-3-phosphate 3-phosphatidyltransferase (PL D); EC 2.7.8.5
7. PGP(14:1(9Z)/18:0) + Water => PG(14:1(9Z)/18:0) + Phosphate; enzyme: Phosphatidylglycerophosphatase and protein-tyrosine phosphatase 1 (PTPMT1)
8. PG(14:1(9Z)/18:0) + CDP-DG(20:4(5Z,8Z,11Z,14Z)/22:1(13Z)) => Cytidine monophosphate + CL(14:1(9Z)/18:0/20:4(5Z,8Z,11Z,14Z)/22:1(13Z)); enzyme: Probable cardiolipin synthase (CMP-forming) (CLS)

## Linked pathways
Glycolysis via Dihydroxyacetone phosphate

## Proteins
Phosphatidate cytidylyltransferase (CdsA-RA, B6IDT4); BcDNA.GH07066 (mino, Q9Y137); 1-acyl-sn-glycerol-3-phosphate acyltransferase (Agpat1, Q9VYJ4); Glycerol-3-phosphate dehydrogenase [NAD(+)], cytoplasmic (Gpdh, Q9VML0); CDP-diacylglycerol--glycerol-3-phosphate 3-phosphatidyltransferase (PL D, Q9VE36); Phosphatidylglycerophosphatase and protein-tyrosine phosphatase 1 (PTPMT1, Q9VCI6); Probable cardiolipin synthase (CMP-forming) (CLS, Q9VBN4)

## Metabolites
CDP-DG(14:1(9Z)/18:0); CDP-DG(20:4(5Z,8Z,11Z,14Z)/22:1(13Z)); CL(14:1(9Z)/18:0/20:4(5Z,8Z,11Z,14Z)/22:1(13Z)); Coenzyme A; Cytidine monophosphate; Cytidine triphosphate; Dihydroxyacetone phosphate; Glycerol 3-phosphate; Hydrogen Ion; LPA(14:1(9Z)/0:0); Myristoleoyl-CoA; NAD; NADH; PA(14:1(9Z)/18:0); PG(14:1(9Z)/18:0); PGP(14:1(9Z)/18:0); Phosphate; Pyrophosphate; Stearoyl-CoA; Water

## References
PMID 21676256, PMID 22409430, PMID 21985965, PMID 10731132, PMID 12537568, PMID 12537572